One subsystem of KBase model GCF_000012485.1, a genome-scale metabolic model of Pelodictyon luteolum DSM 273: 4 reactions and 7 genes.
The model file names no subsystems; reactions are grouped by the subsystem or pathway that their identifiers have in BiGG, VMH, KEGG or MetaCyc, so a group may be only a fragment of its pathway.

1. Coenzyme B:coenzyme M:methanophenazine oxidoreductase, EC 1.8.98.1
   H+ + CoM-S-S-CoB + Dihydromethanophenazine -> CoM + HTP + Methanophenazine  (cytosol)
   Genes: PLUT_RS05780 or PLUT_RS05785

2. ATP:D-fructose-6-phosphate 1-phosphotransferase, EC 2.7.1.11
   ATP + D-fructose-6-phosphate <-> ADP + H+ + D-fructose-1,6-bisphosphate  (cytosol)
   Genes: PLUT_RS10455 and PLUT_RS08280

3. D-Fructose-1,6-bisphosphate 1-phosphohydrolase, EC 3.1.3.11
   H2O + D-fructose-1,6-bisphosphate -> Phosphate + D-fructose-6-phosphate  (cytosol)
   Genes: PLUT_RS02390

4. D-fructose-1,6-bisphosphate D-glyceraldehyde-3-phosphate-lyase (glycerone-phosphate-forming), EC 4.1.2.13
   D-fructose-1,6-bisphosphate <-> Glycerone-phosphate + Glyceraldehyde3-phosphate  (cytosol)
   Genes: PLUT_RS05325 or PLUT_RS02690

Genes: PLUT_RS10455, PLUT_RS08280, PLUT_RS02390, PLUT_RS05325, PLUT_RS02690, PLUT_RS05780, PLUT_RS05785

Subsystem: Methane metabolism